KBase model GCF_000332115.1: Thiamine metabolism
Organism: Nonlabens dokdonensis DSW-6
4 reactions and 3 genes.
The model file names no subsystems; reactions are grouped by the subsystem or pathway that their identifiers have in BiGG, VMH, KEGG or MetaCyc, so a group may be only a fragment of its pathway.

1. 1-Deoxy-D-xylulose-5-phosphate pyruvate-lyase (carboxylating), EC 2.2.1.7
   Pyruvate + H+ + Glyceraldehyde3-phosphate -> CO2 + 1-deoxy-D-xylulose5-phosphate  (cytosol)
   Genes: DDD_RS08425

2. ATP:4-amino-2-methyl-5-phosphomethylpyrimidine phosphotransferase, EC 2.7.4.7
   ATP + H+ + 4-Amino-5-phosphomethyl-2-methylpyrimidine -> ADP + 4-Amino-2-methyl-5-diphosphomethylpyrimidine  (cytosol)

3. 2-methyl-4-amino-5-hydroxymethylpyrimidine-diphosphate:4-methyl-5-(2-phosphoethyl)-thiazole 2-methyl-4-aminopyridine-5-methenyltransferase, EC 2.5.1.3
   4-Methyl-5--2-phosphoethyl-thiazole + 4-Amino-2-methyl-5-diphosphomethylpyrimidine <-> PPi + Thiamine phosphate  (cytosol)
   Genes: DDD_RS15110

4. ATP:thiamin-phosphate phosphotransferase, EC 2.7.4.16
   ATP + H+ + Thiamine phosphate <-> ADP + TPP  (cytosol)
   Genes: DDD_RS06190

Genes: DDD_RS15110, DDD_RS08425, DDD_RS06190